Alternate Carbon and Nitrogen source, Amines and Polyamines Metabolism in an organism or community that the file does not name
Subsystem of SRR9205603.asm1 (Gibbons-Lab/2021_microbiome_course_data), a genome-scale metabolic model of an organism or community that the file does not name. It holds 9 reactions and 2 genes.
The model file names no subsystems; reactions are grouped by the subsystem or pathway that their identifiers have in BiGG, VMH, KEGG or MetaCyc, so a group may be only a fragment of its pathway.

- Betaine aldehyde + H2O + NADP+ -> Glycine betaine + 2 H+ + NADPH in the cytosol. Betaine-aldehyde dehydrogenase (EC 1.2.1.8), no gene assigned. Rhea 30067, 30068; KEGG R02566; MetaNetX MNXR96238.
- Glycine betaine + H2O + O2 -> N,N-Dimethylglycine + Formaldehyde + Hydrogen peroxide in the cytosol. Glycine betaine demethylase, no gene assigned.
- N,N-Dimethylglycine + H2O + NAD+ <-> Formaldehyde + H+ + NADH + Sarcosine in the cytosol. Dimethylglycine dehydrogenase, no gene assigned.
- O2 + Sarcosine + 5,6,7,8-Tetrahydrofolate -> Glycine + Hydrogen peroxide + 5,10-Methylenetetrahydrofolate in the cytosol. Sarcosine oxidase  tetrahydrofolate dependent, encoded by k141_21_37.
- Choline sulfate + H2O -> Choline + H+ + Sulfate in the cytosol. CHOLINE-SULFATASE-RXN (EC 3.1.6.6), encoded by k141_157_84. Rhea 20820, 20821; KEGG R01028; MetaNetX MNXR96704.
- L-Carnitine + NAD+ -> 3 dehydrocarnitine + H+ + NADH in the cytosol. Carnitine 3 dehydrogenase, no gene assigned.
- 3 dehydrocarnitine + Succinyl-CoA -> 3 dehydrocarnitine coenzyme A + Succinate in the cytosol. 3 oxoacid CoA transferase  Succinyl CoA dehydrocarnitine, no gene assigned.
- CoA + 3 dehydrocarnitine coenzyme A <-> Acetyl-CoA + Glycine betaine coenzyme A in the cytosol. Glycine betaine CoA C acetyltransferase, no gene assigned.
- Glycine betaine coenzyme A + H2O -> CoA + Glycine betaine + H+ in the cytosol. Glycine betaine CoA thioesterase, no gene assigned.